1307442.5 (emmamglass/PATHGENN): Methane metabolism
Organism: Fusobacterium hwasookii ChDC F174
4 reactions and 5 genes.
The model file names no subsystems; reactions are grouped by the subsystem or pathway that their identifiers have in BiGG, VMH, KEGG or MetaCyc, so a group may be only a fragment of its pathway.
Gene identifiers with a prefix, such as dov:DSCO28_53000, appear to be sequence matches in KEGG and can belong to other species.

1. Formate dehydrogenase (NADP+) (rxn33750_c), EC 1.17.1.10, 1.2.1.43
   NADP + Formate -> NADPH + CO2  (cytosol)
   Genes: dov:DSCO28_53000

2. Fructose-Bisphosphate Aldolase, Putative (rxn31335_c), EC 4.1.2.13
   Glycerone-phosphate + Glyceraldehyde3-phosphate <-> D-fructose-1,6-bisphosphate  (cytosol)
   Genes: fhw:RN87_10330

3. Fructose-1,6-Bisphosphatase, Putative / D-Fructose-1,6-Bisphosphate 1-Phosphohydrolase, Putative / Fbpase, Putative (rxn31218_c), EC 3.1.3.11
   H2O + D-fructose-1,6-bisphosphate <-> D-fructose-6-phosphate + Phosphate  (cytosol)
   Genes: fhw:RN87_07250 or fhw:RN87_08695

4. Phosphofructokinase (rxn34257_c), EC 2.7.1.11
   ATP + D-fructose-6-phosphate <-> ADP + H+ + D-fructose-1,6-bisphosphate  (cytosol)
   Genes: fhw:RN87_05115